Cardiolipin Biosynthesis CL(10:0/12:0/18:1(11Z)/20:1(11Z)) (PW003865)

Organism: Saccharomyces cerevisiae S288C
Source: YMDB

Proteins
Probable 1-acyl-sn-glycerol-3-phosphate acyltransferase (SLC1, YDL052C, P33333); Glycerol-3-phosphate O-acyltransferase 1 (GPT1, YBL011W, P32784); Glycerol-3-phosphate O-acyltransferase 2 (GPT2, YKR067W, P36148); Lysophospholipid acyltransferase (ALE1, YOR175C, Q08548); CDP-diacylglycerol--glycerol-3-phosphate 3-phosphatidyltransferase (PGS1, YCL004W, P25578); Phosphatidate cytidylyltransferase (CDS1, YBR029C, P38221); Cardiolipin synthase (CRD1, YDL142C, Q07560); Lipase 5 (TGL5, YOR081C, Q12043); Lipase 4 (TGL4, YKR089C, P36165); Phosphatidylglycerophosphatase GEP4, mitochondrial (GEP4, YHR100C, P38812); Taz1p (N1NWI7); Cld1p (N1P9W4); Mitochondrial distribution and morphology protein 35 (MDM35, YKL053C-A, O60200); Mitochondrial distribution and morphology protein 10 (MDM10, YAL010C, P18409); Maintenance of mitochondrial morphology protein 1 (MMM1, YLL006W, P41800); Mitochondrial distribution and morphology protein 34 (MDM34, YGL219C, P53083); Phosphatidate cytidylyltransferase, mitochondrial (TAM41, YGR046W, P53230); Protein UPS1, mitochondrial (UPS1, YLR193C, Q05776); Lysophosphatidic acid:oleoyl-CoA acyltransferase 1 (LOA1, YPR139C, Q06508); Mitochondrial distribution and morphology protein 12 (MDM12, YOL009C, Q92328)

Metabolites
Coenzyme A; Glycerol 3-phosphate; Pyrophosphate; LPA(16:0/0:0); Cytidine triphosphate; Palmityl-CoA; Dihydroxyacetone phosphate; Cytidine monophosphate; NADPH; NADP; hexadec-2-enoyl-CoA; palmitoyl-CoA; hydron; water; phosphate; PA(16:0/16:1(9Z)); CL(10:0/12:0/18:1(11Z)/20:1(11Z)); 1-MLCL(0:0/16:0/16:0/16:0); 2-MLCL(16:0/16:0/16:0/0:0); CDP-DG(10:0/12:0); CDP-DG(18:1(11Z)/20:1(11Z)); PA(10:0/12:0); PGP(16:0/16:0); PG(16:0/16:0); Glycerone phosphate

Reactions of these enzymes among the pathway's metabolites
1. PA(10:0/12:0) + Hydrogen Ion + Cytidine triphosphate => Pyrophosphate + CDP-DG(10:0/12:0); enzyme: Phosphatidate cytidylyltransferase (CDS1), Phosphatidate cytidylyltransferase, mitochondrial (TAM41)
2. CDP-DG(10:0/12:0) + Glycerol 3-phosphate => PGP(16:0/16:0) + Hydrogen Ion + Cytidine monophosphate; enzyme: CDP-diacylglycerol--glycerol-3-phosphate 3-phosphatidyltransferase (PGS1)
3. PGP(16:0/16:0) + water => phosphate + PG(16:0/16:0); enzyme: Phosphatidylglycerophosphatase GEP4, mitochondrial (GEP4)
4. PG(16:0/16:0) + CDP-DG(18:1(11Z)/20:1(11Z)) => Cytidine monophosphate + Hydrogen Ion + CL(10:0/12:0/18:1(11Z)/20:1(11Z)); enzyme: Cardiolipin synthase (CRD1)
5. CL(10:0/12:0/18:1(11Z)/20:1(11Z)) => 1-MLCL(0:0/16:0/16:0/16:0); enzyme: Cld1p (N1P9W4)
6. 2-MLCL(16:0/16:0/16:0/0:0) => CL(10:0/12:0/18:1(11Z)/20:1(11Z)); enzyme: Taz1p (N1NWI7)